Terpenoid backbone biosynthesis in Staphylococcus haemolyticus
Subsystem of 1283.980 (emmamglass/PATHGENN), a genome-scale metabolic model of Staphylococcus haemolyticus. It holds 14 reactions and 10 genes.
The model file names no subsystems; reactions are grouped by the subsystem or pathway that their identifiers have in BiGG, VMH, KEGG or MetaCyc, so a group may be only a fragment of its pathway.
The model names genes by KEGG entries, such as sha:SH2516. These are probably homologs, not this organism's own genes.

reaction | equation | compartment | EC | gene rule | PMID
Cdp-Me Kinase | 4--cytidine5-diphospho-2-C-methyl-D-erythritol + ATP <=> 2-phospho-4--cytidine5-diphospho-2-C-methyl-D-erythritol + ADP + H+ | cytosol | 2.7.1.148 | sha:SH2516 | -
Hydroxymethylglutaryl-Coa Reductase | Mevalonic acid + 2 NAD + CoA <=> 2 NADH + 2 H+ + HMG-CoA | cytosol | 1.1.1.88 | sha:SH0511 | -
(E)-4-hydroxy-3-methylbut-2-en-1-yl diphosphate reductase | 1-Hydroxy-2-methyl-2-butenyl 4-diphosphate + NADH + H+ => H2O + NAD + DMAPP | cytosol | 1.17.1.2 | mtho:MOTHE_c13140 | -
(2E,6E)-farnesyl diphosphate synthetase | DMAPP + Isopentenyldiphosphate => PPi + H+ + Geranyldiphosphate | cytosol | 2.5.1.1 | sha:SH1394 | -
(2E,6E)-farnesyl diphosphate synthase | Isopentenyldiphosphate + Geranyldiphosphate => Farnesyldiphosphate + PPi + H+ | cytosol | 2.5.1.10 | sha:SH1394 | -
Trans,Trans-Farnesyl-Diphosphate:Isopentenyl-Diphosphate Farnesyltranstransferase | Isopentenyldiphosphate + Farnesyldiphosphate => Geranylgeranyl diphosphate + PPi + H+ | cytosol | 2.5.1.29 | sha:SH1394 | -
Hexaprenyl-Diphosphate Synthase [(2E,6E)-Farnesyl-Diphosphate Specific] | 3 Isopentenyldiphosphate + Farnesyldiphosphate => all-trans-Hexaprenyl diphosphate + 3 PPi + 3 H+ | cytosol | 2.5.1.83 | ag:BAA25266 | -
Heppp Synthase | 4 Isopentenyldiphosphate + Farnesyldiphosphate => all-trans-Heptaprenyl diphosphate + 4 PPi + 4 H+ | cytosol | 2.5.1.30 | sha:SH1444 | -
Isopentenylpyrophosphate Isomerase | Isopentenyldiphosphate <=> DMAPP | cytosol | 5.3.3.2 | shh:ShL2_00612 | -
(E)-4-hydroxy-3-methylbut-2-en-1-yl diphosphate reductase | NADPH + H+ + 1-Hydroxy-2-methyl-2-butenyl 4-diphosphate => H2O + NADP + Isopentenyldiphosphate | cytosol | 1.17.1.2 | mtho:MOTHE_c13140 | -
Di-Trans,Poly-Cis-Decaprenyl-Diphosphate:Isopentenyl-Diphosphate | trans,trans,cis-Geranylgeranyl diphosphate + 7 Isopentenyldiphosphate => 7 PPi + 7 H+ + Bactoprenyl diphosphate | cytosol | 2.5.1.31 | sha:SH1654 | -
ATP:(R)-mevalonate 5-phosphotransferase | ATP + Mevalonic acid <=> 5-phosphomevalonate + ADP + H+ | cytosol | 2.7.1.36 | - | -
Atp:(R)-5-Phosphomevalonate Phosphotransferase | 5-phosphomevalonate + ATP + H+ <=> 5-diphosphomevalonate + ADP | cytosol | 2.7.4.2 | sha:SH2400 | -
Atp:(R)-5-Diphosphomevalonate Carboxy-Lyase (Adding Atp; Isopentenyl-Diphosphate-Forming) | 5-diphosphomevalonate + ATP => Isopentenyldiphosphate + ADP + Phosphate + CO2 | cytosol | 4.1.1.33 | shh:ShL2_02196 | -